AGORA2 Bacillus cereus HuB1 1: Methionine and cysteine metabolism
Organism: Bacillus cereus HuB1 1
40 reactions and 83 genes.

- 2-Hydroxy-3-keto-5-methylthiopentenyl-1-phosphate → 2,3-diketo-5-methylthio-1-phosphopentane in the cytosol. 2-Hydroxy-3-keto-5-methylthiopentenyl-1-phosphate isomerase (EC 5.3.2.5), encoded by IGE_RS08445 or WP_000014203.1.
- 2,3-diketo-5-methylthio-1-phosphopentane + Water → 1,2-Dihydroxy-5-(Methylthio)Pent-1-En-3-One + proton + hydrogenphosphate in the cytosol. Acireductone Synthase (Homo Sapiens), encoded by WP_000027487.1 or IGE_RS08440.
- 1,2-Dihydroxy-5-(Methylthio)Pent-1-En-3-One + O2 → 2-keto-4-methylthiobutyrate + Formate + proton in the cytosol. Acireductone Dixoygenase 1 (Homo Sapiens), encoded by IGE_RS08430.
- 2-keto-4-methylthiobutyrate + L-glutamate → 2-Oxoglutarate + L-methionine in the cytosol. 2-keto-4-methylthiobutyrate transamination (EC 2.6.1.5, 2.6.1.57), encoded by IGE_RS08450.
- ATP + Water + L-methionine → S-Adenosyl-L-methionine + hydrogenphosphate + Diphosphate in the cytosol. Methionine Adenosyltransferase (EC 2.5.1.6), encoded by IGE_RS04895.
- 5 Methyltetrahydropteroyltri L glutamate + S-Adenosyl-L-homocysteine + proton ⇌ S-Adenosyl-L-methionine + Tetrahydropteroyltri L glutamate in the cytosol. Methyltransferase (EC 2.1.1.-), encoded by IGE_RS08615.
- S-Adenosyl-L-methionine + DNA cytosine → S-Adenosyl-L-homocysteine + DNA 5-methylcytosine + proton in the cytosol. S-Adenosyl-L-methionine DNA cytosine-5--methyltransferase, encoded by IGE_RS06780.
- S-Adenosyl-L-homocysteine + Water ⇌ Adenosine + L-homocysteine in the cytosol. Adenosylhomocysteinase (EC 3.3.1.1), encoded by WP_001007247.1 or IGE_RS07350 or WP_000806317.1 or WP_000816770.1 or IGE_RS20025 or IGE_RS03345 or WP_001001092.1 or WP_000709530.1 or IGE_RS13525 or WP_000184438.1 or WP_000844908.1 or IGE_RS26010 or WP_000798736.1 or IGE_RS13520.
- O-Acetyl-L-homoserine + Reduced thioredoxin + thiosulfate(2-) ⇌ Acetate + proton + L-homocysteine + Sulfite + Oxidized thioredoxin in the cytosol. O-Acetyl-L-homoserine acetate-lyase (EC 2.5.1.49), encoded by IGE_RS07360 or IGE_RS01805.
- O-Acetyl-L-serine + Reduced thioredoxin + thiosulfate(2-) ⇌ Acetate + L-cysteine + proton + Sulfite + Oxidized thioredoxin in the cytosol. cysteine synthase (Thiosulfate) (EC 2.5.1.47), encoded by WP_001103877.1 or WP_000636765.1 or IGE_RS01020 or IGE_RS13620 or IGE_RS19160.
- L-cysteine + Water → Hydrogen sulfide + Ammonium + Pyruvate in the cytosol. Cysteine Desulfhydrase (EC 4.4.1.1), encoded by IGE_RS06795 or (IGE_RS04215 or WP_001201921.1 or WP_001175831.1 or WP_000122305.1 or IGE_RS07355).
- O-Acetyl-L-homoserine + Hydrogen sulfide → Acetate + proton + L-homocysteine in the cytosol. O-acetylhomoserine (thiol)-lyase (EC 2.5.1.49), encoded by 1053207.3.330.peg.
- L-homocysteine + L-serine → L-cystathionine + Water in the cytosol. Cystathionine Beta-Synthase (EC 4.2.1.22), encoded by 1053207.3.1345_8.peg or 1053207.3.184_5.peg or 1053207.3.2750_5.peg or 1053207.3.3905_5.peg.
- L-cystathionine + Water → 2-Oxobutanoate + L-cysteine + Ammonium in the cytosol. Cystathionine G-Lyase (EC 4.4.1.1), encoded by IGE_RS06795.
- O-Acetyl-L-homoserine + L-cysteine → Acetate + L-cystathionine + proton in the cytosol. O-Acetyl-L-homoserine succinate-lyase (adding cysteine) (EC 2.5.1.48), encoded by 1053207.3.1464.peg.
- L-cystathionine + Water → L-homocysteine + Ammonium + Pyruvate in the cytosol. cystathionine b-lyase (EC 4.4.1.8), encoded by 1053207.3.1463_18.peg.
- S-Adenosyl-L-methionine + L-homocysteine → S-Adenosyl-L-homocysteine + proton + L-methionine in the cytosol. homocysteine S-methyltransferase (EC 2.1.1.10), encoded by 1053207.3.5493.peg.
- S-Adenosyl-L-homocysteine + Water ⇌ Adenine + S-Ribosyl-L-homocysteine in the cytosol. S-adenosylhomocysteine nucleosidase reversible (EC 3.2.2.9), encoded by (IGE_RS13955 or IGE_RS06785 or WP_000742449.1 or IGE_RS15720 or IGE_RS13960) and (WP_000151939.1 or IGE_RS06785 or IGE_RS15720 or IGE_RS13960 or IGE_RS13955 or WP_000859281.1).
- S-Ribosyl-L-homocysteine → 4,5-dihydroxy-2,3-pentanedione + L-homocysteine in the cytosol. S-ribosylhomocysteine cleavage enzyme (EC 4.4.1.21), encoded by IGE_RS04730 or WP_001141371.1.
- L-homocysteine + S-Methyl-L-methionine → proton + 2 L-methionine in the cytosol. Homocysteine Methyltransferase (EC 2.1.1.10), encoded by WP_000066225.1 or IGE_RS26975.
- Water + L-methionine → 2-Oxobutanoate + Methanethiol + Ammonium in the cytosol. methionine g lyase (EC 4.4.1.11), encoded by WP_001046575.1.
- L-methionine ⇌ 2-Aminobut-2-enoate + Methanethiol in the cytosol. L-methionine methanethiol-lyase, encoded by WP_001046575.1.
- L-Methionine Sulfoxide + Reduced thioredoxin ⇌ Water + L-methionine + Oxidized thioredoxin in the cytosol. L-methionine-S-oxide reductase, reversible (EC 1.8.4.13, 1.8.4.14), encoded by IGE_RS01660 or IGE_RS19105.
- 5-Methyltetrahydrofolate + L-homocysteine → proton + L-methionine + 5,6,7,8-Tetrahydrofolate in the cytosol. Methionine Synthase (EC 2.1.1.13), encoded by 1053207.3.1466.peg.
- 5 Methyltetrahydropteroyltri L glutamate + L-homocysteine → L-methionine + Tetrahydropteroyltri L glutamate in the cytosol. 5 methyltetrahydropteroyltriglutamate homocysteine S methyltransferase (EC 2.1.1.14), encoded by 1053207.3.1723_18.peg.
- S-Adenosyl-L-methionine + (S)-Corytuberine ⇌ S-Adenosyl-L-homocysteine + Magnoflorine in the cytosol. S-adenosyl-L-methionine:(S)-corytuberine N-methyltransferase, encoded by IGE_RS21850 or WP_000444386.1.
- 3-Sulfolactate ⇌ proton + Pyruvate + Sulfite in the cytosol. 3-sulfolactate bisulfite-lyase, encoded by IGE_RS12555 or IGE_RS02770 or IGE_RS23665 or WP_000610162.1.
- 3-mercaptopyruvate + Sulfite → Pyruvate + thiosulfate(2-) in the cytosol. 3-Mercaptopyruvate:Cyanide Sulfurtransferase (EC 2.8.1.2), encoded by IGE_RS08055.
- L-cysteine + O-Succinyl-L-homoserine ⇌ L-cystathionine + proton + Succinate in the cytosol. O-succinylhomoserine lyase reversible (EC 4.2.99.9), encoded by WP_000103882.1 or IGE_RS07360.
- O-Acetyl-L-serine + Hydrogen sulfide → Acetate + L-cysteine + proton in the cytosol. cysteine synthase (EC 2.5.1.47), encoded by 1053207.3.1345_8.peg or 1053207.3.184_5.peg or 1053207.3.2750_5.peg or 1053207.3.3905_5.peg.
- Hydrogen sulfide + O-Succinyl-L-homoserine → proton + L-homocysteine + Succinate in the cytosol. O-succinylhomoserine lyase (H2S), irreversible (EC 4.2.99.9), encoded by IGE_RS01805.
- 3 S-Adenosyl-L-methionine ⇌ 3 5-Methylthioadenosine + 4 proton + Nicotianamine in the cytosol. S-adenosyl-L-methionine:S-adenosyl-L-methionine 3-amino-3-carboxypropyltransferase, encoded by IGE_RS19160 or IGE_RS13620 or WP_000636765.1 or WP_001103877.1 or IGE_RS01020.
- Acetyl-CoA + L-homoserine ⇌ O-Acetyl-L-homoserine + Coenzyme A in the cytosol. homoserine O-trans-acetylase (EC 2.3.1.31), encoded by 1053207.3.990.peg.
- L-homoserine + Succinyl-CoA → Coenzyme A + O-Succinyl-L-homoserine in the cytosol. homoserine O-succinyltransferase (EC 2.3.1.46), encoded by 1053207.3.331.peg.
- Water + O-Succinyl-L-homoserine → 2-Oxobutanoate + proton + Ammonium + Succinate in the cytosol. O-succinylhomoserine lyase (elimination), encoded by IGE_RS07360 or WP_000103882.1.
- 3-Mercaptolactate + Nicotinamide adenine dinucleotide ⇌ proton + 3-mercaptopyruvate + Nicotinamide adenine dinucleotide - reduced in the cytosol. 3-Mercaptolactate:NAD+ Oxidoreductase (EC 1.1.1.27), encoded by WP_000715346.1 or WP_000715322.1 or WP_000820647.1 or IGE_RS18735 or IGE_RS03755 or IGE_RS04310.
- hydrogen cyanide + 3-mercaptopyruvate → proton + Pyruvate + thiocyanate in the cytosol. 3-Mercaptopyruvate Sulfurtransferase (EC 2.8.1.2), encoded by IGE_RS08055.
- Phosphoadenosine phosphosulfate + Reduced thioredoxin → 2 proton + adenosine 3,5-bismonophosphate(4-) + Sulfite + Oxidized thioredoxin in the cytosol. RE3009C, encoded by IGE_RS20855 and IGE_RS20855.
- Acetyl-CoA + L-serine → O-Acetyl-L-serine + Coenzyme A in the cytosol. Serine acetyltransferase (EC 2.3.1.30), encoded by 1053207.3.163_1.peg or 1053207.3.1747_3.peg.
- L-serine → Ammonium + Pyruvate in the cytosol. L-Serine Ammonia-Lyase Ec:4.3.1.17, encoded by (IGE_RS07945 or IGE_RS15930) and (IGE_RS07940 or IGE_RS15935).